Terpenoid backbone biosynthesis in an organism or community that the file does not name
Subsystem of FNEF8-bin_29_2 (celawson87/reverseEcology), a genome-scale metabolic model of an organism or community that the file does not name. It holds 12 reactions and 9 genes.
The model file names no subsystems; reactions are grouped by the subsystem or pathway that their identifiers have in BiGG, VMH, KEGG or MetaCyc, so a group may be only a fragment of its pathway.

1. dimethyallyl diphosphate:NADP+ oxidoreductase (rxn04996_c), EC 1.17.1.2
   NADPH + H+ + 1-Hydroxy-2-methyl-2-butenyl 4-diphosphate → H2O + NADP + DMAPP  (cytosol)
   Genes: FNEF8-bin_29_2_CDS_3531

2. Isopentenyl-diphosphate delta3-delta2-isomerase (rxn00830_c), EC 5.3.3.2
   Isopentenyldiphosphate ⇌ DMAPP  (cytosol)
   Genes: FNEF8-bin_29_2_CDS_2969

3. Dimethylallyl-diphosphate:isopentenyl-diphosphate (rxn01213_c), EC 2.5.1.1
   Isopentenyldiphosphate + DMAPP → PPi + H+ + Geranyldiphosphate  (cytosol)
   Genes: FNEF8-bin_29_2_CDS_2968

4. Geranyl-diphosphate:isopentenyl-diphosphate geranyltrans-transferase (rxn01466_c), EC 2.5.1.10
   Isopentenyldiphosphate + Geranyldiphosphate → PPi + H+ + Farnesyldiphosphate  (cytosol)
   Genes: FNEF8-bin_29_2_CDS_3309 or FNEF8-bin_29_2_CDS_2968

5. trans trans Farnesyl diphosphate isopentenyl diphosphate farnesyltranstransferase (rxn01486_c), EC 2.5.1.29
   Isopentenyldiphosphate + Farnesyldiphosphate → PPi + H+ + Geranylgeranyl diphosphate  (cytosol)
   Genes: FNEF8-bin_29_2_CDS_3309 or FNEF8-bin_29_2_CDS_2968 or FNEF8-bin_29_2_CDS_2967

6. 1-Deoxy-D-xylulose-5-phosphate isomeroreductase (rxn03958_c), EC 1.1.1.267
   NADP + 2-C-methyl-D-erythritol4-phosphate ⇌ NADPH + H+ + 1-deoxy-D-xylulose5-phosphate  (cytosol)
   Genes: FNEF8-bin_29_2_CDS_4447

7. ATP 4 Cytidine 5 diphospho 2 C methyl D erythritol 2 phosphotransferase (rxn03908_c), EC 2.7.1.148
   ATP + 4--cytidine5-diphospho-2-C-methyl-D-erythritol ⇌ ADP + H+ + 2-phospho-4--cytidine5-diphospho-2-C-methyl-D-erythritol  (cytosol)
   Genes: FNEF8-bin_29_2_CDS_3979

8. 2 Phospho 4 cytidine 5 diphospho 2 C methyl D erythritol CMP lyase cyclizing (rxn03910_c), EC 4.6.1.12
   2-phospho-4--cytidine5-diphospho-2-C-methyl-D-erythritol ⇌ CMP + 2-C-methyl-D-erythritol2-4-cyclodiphosphate  (cytosol)
   Genes: FNEF8-bin_29_2_CDS_165

9. 1-hydroxy-2-methyl-2-(E)-butenyl 4-diphosphate reductase (dmpp) (rxn08352_c), EC 1.17.1.2
   NADH + H+ + 1-Hydroxy-2-methyl-2-butenyl 4-diphosphate → H2O + NAD + DMAPP  (cytosol)
   Genes: FNEF8-bin_29_2_CDS_3531

10. ATP:(R)-mevalonate 5-phosphotransferase (rxn01607_c), EC 2.7.1.36
   ATP + Mevalonic acid ⇌ ADP + H+ + 5-phosphomevalonate  (cytosol)
   Genes: FNEF8-bin_29_2_CDS_4438

11. isopentenyl diphosphate NAD oxidoreductase (rxn08756_c), EC 1.17.1.2
   NADH + H+ + 1-Hydroxy-2-methyl-2-butenyl 4-diphosphate → H2O + NAD + Isopentenyldiphosphate  (cytosol)
   Genes: FNEF8-bin_29_2_CDS_3531

12. isopentenyl-diphosphate:NAD(P)+ oxidoreductase (rxn04113_c), EC 1.17.1.2
   NADPH + H+ + 1-Hydroxy-2-methyl-2-butenyl 4-diphosphate → H2O + NADP + Isopentenyldiphosphate  (cytosol)
   Genes: FNEF8-bin_29_2_CDS_3531

Genes: FNEF8-bin_29_2_CDS_3531, FNEF8-bin_29_2_CDS_3309, FNEF8-bin_29_2_CDS_2968, FNEF8-bin_29_2_CDS_2967, FNEF8-bin_29_2_CDS_4447, FNEF8-bin_29_2_CDS_2969, FNEF8-bin_29_2_CDS_165, FNEF8-bin_29_2_CDS_3979, FNEF8-bin_29_2_CDS_4438